Galactose metabolism - Clostridium sp. BNL1100
KEGG pathway clb00052
Organism: Clostridium sp. BNL1100 (Prokaryotes > Bacteria > Clostridia > Clostridium)
The steps and any description are KEGG's general ones. This genome's genes are matched to them by orthology.
Class: Metabolism > Carbohydrate metabolism

Galactose degradation, Leloir pathway, galactose => alpha-D-glucose-1P (module M00632, complete in this genome)
Step 1: D-Galactose <=> alpha-D-Galactose (R10619, EC 5.1.3.3). Catalysed by aldose 1-epimerase: Clo1100_1202.
Step 2: alpha-D-Galactose => alpha-D-Galactose 1-phosphate. ATP + alpha-D-Galactose <=> ADP + alpha-D-Galactose 1-phosphate (R01092, EC 2.7.1.6). Catalysed by galactokinase: Clo1100_1082, Clo1100_2715.
Step 3: alpha-D-Galactose 1-phosphate + UDP-glucose <=> UDP-alpha-D-galactose + D-Glucose 1-phosphate. UDP-glucose + alpha-D-Galactose 1-phosphate <=> D-Glucose 1-phosphate + UDP-alpha-D-galactose (R00955, EC 2.7.7.12). Catalysed by UDPglucose--hexose-1-phosphate uridylyltransferase: Clo1100_1081, Clo1100_2716.
Step 4: UDP-alpha-D-galactose <=> UDP-glucose. UDP-glucose <=> UDP-alpha-D-galactose (R00291, EC 5.1.3.2). Catalysed by UDP-glucose 4-epimerase: Clo1100_0395, Clo1100_1083.

Further reactions
* D-Tagatose 6-phosphate <=> D-Tagatose 1,6-bisphosphate. D-Tagatose 6-phosphate + ATP <=> D-Tagatose 1,6-bisphosphate + ADP (R03236, EC 2.7.1.11). Catalysed by 6-phosphofructokinase 1: Clo1100_3148; ATP-dependent phosphofructokinase / diphosphate-dependent phosphofructokinase: Clo1100_2661.
* D-Tagatose 6-phosphate <=> D-Tagatose 1,6-bisphosphate. CTP + D-Tagatose 6-phosphate <=> CDP + D-Tagatose 1,6-bisphosphate (R03237, EC 2.7.1.11). Catalysed by 6-phosphofructokinase 1: Clo1100_3148.
* D-Tagatose 6-phosphate <=> D-Tagatose 1,6-bisphosphate. UTP + D-Tagatose 6-phosphate <=> UDP + D-Tagatose 1,6-bisphosphate (R03238, EC 2.7.1.11). Catalysed by 6-phosphofructokinase 1: Clo1100_3148.
* D-Tagatose 6-phosphate <=> D-Tagatose 1,6-bisphosphate. ITP + D-Tagatose 6-phosphate <=> IDP + D-Tagatose 1,6-bisphosphate (R03239, EC 2.7.1.11). Catalysed by 6-phosphofructokinase 1: Clo1100_3148.
* Lactose => alpha-D-Glucose + D-Galactose. Lactose + H2O <=> alpha-D-Glucose + D-Galactose (R01678, EC 3.2.1.23). Catalysed by beta-galactosidase: Clo1100_0159, Clo1100_0918.
* alpha-D-Glucose <=> alpha-D-Glucose 6-phosphate. ATP + alpha-D-Glucose <=> ADP + alpha-D-Glucose 6-phosphate (R01786, EC 2.7.1.1, 2.7.1.2). Catalysed by hexokinase: Clo1100_3878; glucokinase: Clo1100_1778, Clo1100_3078, Clo1100_3208.
* Galactan => D-Galactose. Galactan + H2O <=> D-Galactose + Galactan (R01105, EC 3.2.1.23). Catalysed by beta-galactosidase: Clo1100_0159, Clo1100_0918; beta-galactosidase: Clo1100_0768.
* alpha-D-Galactosyl-(1->3)-1D-myo-inositol <=> D-Galactose + myo-Inositol. alpha-D-Galactosyl-(1->3)-1D-myo-inositol + H2O <=> myo-Inositol + D-Galactose (R01194, EC 3.2.1.22). Catalysed by alpha-galactosidase: Clo1100_4039; alpha-galactosidase: Clo1100_0917, Clo1100_1931.
* Raffinose => Sucrose. Raffinose + H2O <=> D-Galactose + Sucrose (R01103, EC 3.2.1.22). Catalysed by alpha-galactosidase: Clo1100_4039; alpha-galactosidase: Clo1100_0917, Clo1100_1931.
* Melibiose => D-Galactose + D-Glucose. Melibiose + H2O <=> D-Galactose + D-Glucose (R01101, EC 3.2.1.22). Catalysed by alpha-galactosidase: Clo1100_4039; alpha-galactosidase: Clo1100_0917, Clo1100_1931.
* Stachyose => D-Galactose + Raffinose. Stachyose + H2O <=> Raffinose + D-Galactose (R03634, EC 3.2.1.22). Catalysed by alpha-galactosidase: Clo1100_4039; alpha-galactosidase: Clo1100_0917, Clo1100_1931.
* D-Gal alpha 1->6D-Gal alpha 1->6D-Glucose => Melibiose + D-Galactose. D-Gal alpha 1->6D-Gal alpha 1->6D-Glucose + H2O <=> D-Galactose + Melibiose (R05549, EC 3.2.1.22). Catalysed by alpha-galactosidase: Clo1100_4039; alpha-galactosidase: Clo1100_0917, Clo1100_1931.
* D-Glucose 1-phosphate <=> UDP-glucose. UTP + D-Glucose 1-phosphate <=> Diphosphate + UDP-glucose (R00289, EC 2.7.7.9). Catalysed by UTP--glucose-1-phosphate uridylyltransferase: Clo1100_4006.
* D-Glucose 1-phosphate <=> alpha-D-Glucose 6-phosphate (R00959, EC 5.4.2.2). Catalysed by phosphoglucomutase: Clo1100_1121.
* 3-beta-D-Galactosyl-sn-glycerol <=> Glycerol + D-Galactose. 3-beta-D-Galactosyl-sn-glycerol + H2O <=> D-Galactose + Glycerol (R01104, EC 3.2.1.22). Catalysed by alpha-galactosidase: Clo1100_4039; alpha-galactosidase: Clo1100_0917, Clo1100_1931.
* Epimelibiose <=> D-Mannose + D-Galactose. Epimelibiose + H2O <=> D-Mannose + D-Galactose (R01329, EC 3.2.1.22). Catalysed by alpha-galactosidase: Clo1100_4039; alpha-galactosidase: Clo1100_0917, Clo1100_1931.
* Melibiitol <=> D-Sorbitol + D-Galactose. Melibiitol + H2O <=> D-Sorbitol + D-Galactose (R02926, EC 3.2.1.22). Catalysed by alpha-galactosidase: Clo1100_4039; alpha-galactosidase: Clo1100_0917, Clo1100_1931.

Modules complete in this genome
* Galactose degradation, Leloir pathway, galactose => alpha-D-glucose-1P (M00632)
* UDP-Gal biosynthesis, Gal => UDP-Gal (M00554)
